One subsystem of Lactobacillus parabuchneri strain FAM23281 (Tjmoutinho/Lactobacillus), a genome-scale metabolic model of Lentilactobacillus parabuchneri: 98 reactions and 93 genes.
The model file names no subsystems; reactions are grouped by the subsystem or pathway that their identifiers have in BiGG, VMH, KEGG or MetaCyc, so a group may be only a fragment of its pathway.

- 2 H+ [cytosol] + H2 [cytosol] + Ubiquinone-8 [cytosol] → 2 H+ [extracellular] + Ubiquinol-8 [cytosol]. hydrogenase (ubiquinone-8: 2 protons) (EC 1.18.99.1), encoded by 152331__SBML_DOT!SBML_DOT__peg_._1720.
- H2O [cytosol] + ATP [cytosol] + L-methionine R-oxide [extracellular] → ADP [cytosol] + Phosphate [cytosol] + H+ [cytosol] + L-methionine R-oxide [cytosol]. L-methionine R-oxide transport via ABC system, encoded by (152331__SBML_DOT!SBML_DOT__peg_._1414 or 152331__SBML_DOT!SBML_DOT__peg_._81) and (152331__SBML_DOT!SBML_DOT__peg_._1415 or 152331__SBML_DOT!SBML_DOT__peg_._80).
- H2O [cytosol] + ATP [cytosol] + Pb [cytosol] → ADP [cytosol] + Phosphate [cytosol] + H+ [cytosol] + Pb [extracellular]. Lead (Pb+2) ABC transporter, encoded by 152331__SBML_DOT!SBML_DOT__peg_._1550 or 152331__SBML_DOT!SBML_DOT__peg_._2371 or 152331__SBML_DOT!SBML_DOT__peg_._2469 or 152331__SBML_DOT!SBML_DOT__peg_._2478 or 152331__SBML_DOT!SBML_DOT__peg_._627 or 152331__SBML_DOT!SBML_DOT__peg_._780.
- Glycine [extracellular] + H+ [extracellular] ⇌ Glycine [cytosol] + H+ [cytosol]. glycine transport in/out via proton symport (EC 2.A.3.1.-), encoded by 152331__SBML_DOT!SBML_DOT__peg_._1993 or 152331__SBML_DOT!SBML_DOT__peg_._2313 or 152331__SBML_DOT!SBML_DOT__peg_._926.
- H2O [cytosol] + ATP [cytosol] + L-alanylglycine [extracellular] → ADP [cytosol] + Phosphate [cytosol] + H+ [cytosol] + L-alanylglycine [cytosol]. oligopeptide-transporting ATPase (EC 3.6.3.23, 3.A.1.5.-), encoded by (152331__SBML_DOT!SBML_DOT__peg_._1090 or 152331__SBML_DOT!SBML_DOT__peg_._1525) or (152331__SBML_DOT!SBML_DOT__peg_._1092 or 152331__SBML_DOT!SBML_DOT__peg_._1523) or (152331__SBML_DOT!SBML_DOT__peg_._1085 or 152331__SBML_DOT!SBML_DOT__peg_._1089 or 152331__SBML_DOT!SBML_DOT__peg_._1524 or 152331__SBML_DOT!SBML_DOT__peg_._2327) or (152331__SBML_DOT!SBML_DOT__peg_._1093 or 152331__SBML_DOT!SBML_DOT__peg_._1520 or 152331__SBML_DOT!SBML_DOT__peg_._1521 or 152331__SBML_DOT!SBML_DOT__peg_._2021 or 152331__SBML_DOT!SBML_DOT__peg_._2105 or 152331__SBML_DOT!SBML_DOT__peg_._2326 or 152331__SBML_DOT!SBML_DOT__peg_._682 or 152331__SBML_DOT!SBML_DOT__peg_._750 or 152331__SBML_DOT!SBML_DOT__peg_._825 or 152331__SBML_DOT!SBML_DOT__peg_._834).
- H2O [cytosol] + ATP [cytosol] + ala-L-Thr-L [extracellular] → ADP [cytosol] + Phosphate [cytosol] + H+ [cytosol] + ala-L-Thr-L [cytosol]. Dipeptide transport via ABC system (ala-thr) (EC 3.A.1.5.-), encoded by (152331__SBML_DOT!SBML_DOT__peg_._1090 or 152331__SBML_DOT!SBML_DOT__peg_._1525) or (152331__SBML_DOT!SBML_DOT__peg_._1092 or 152331__SBML_DOT!SBML_DOT__peg_._1523) or (152331__SBML_DOT!SBML_DOT__peg_._1085 or 152331__SBML_DOT!SBML_DOT__peg_._1089 or 152331__SBML_DOT!SBML_DOT__peg_._1524 or 152331__SBML_DOT!SBML_DOT__peg_._2327) or (152331__SBML_DOT!SBML_DOT__peg_._1093 or 152331__SBML_DOT!SBML_DOT__peg_._1520 or 152331__SBML_DOT!SBML_DOT__peg_._1521 or 152331__SBML_DOT!SBML_DOT__peg_._2021 or 152331__SBML_DOT!SBML_DOT__peg_._2105 or 152331__SBML_DOT!SBML_DOT__peg_._2326 or 152331__SBML_DOT!SBML_DOT__peg_._682 or 152331__SBML_DOT!SBML_DOT__peg_._750 or 152331__SBML_DOT!SBML_DOT__peg_._825 or 152331__SBML_DOT!SBML_DOT__peg_._834).
- H2O [cytosol] + ATP [cytosol] + ala-L-glu-L [extracellular] → ADP [cytosol] + Phosphate [cytosol] + H+ [cytosol] + ala-L-glu-L [cytosol]. Dipeptide transport via ABC system (ala-glu) (EC 3.A.1.5.-), encoded by (152331__SBML_DOT!SBML_DOT__peg_._1090 or 152331__SBML_DOT!SBML_DOT__peg_._1525) or (152331__SBML_DOT!SBML_DOT__peg_._1092 or 152331__SBML_DOT!SBML_DOT__peg_._1523) or (152331__SBML_DOT!SBML_DOT__peg_._1085 or 152331__SBML_DOT!SBML_DOT__peg_._1089 or 152331__SBML_DOT!SBML_DOT__peg_._1524 or 152331__SBML_DOT!SBML_DOT__peg_._2327) or (152331__SBML_DOT!SBML_DOT__peg_._1093 or 152331__SBML_DOT!SBML_DOT__peg_._1520 or 152331__SBML_DOT!SBML_DOT__peg_._1521 or 152331__SBML_DOT!SBML_DOT__peg_._2021 or 152331__SBML_DOT!SBML_DOT__peg_._2105 or 152331__SBML_DOT!SBML_DOT__peg_._2326 or 152331__SBML_DOT!SBML_DOT__peg_._682 or 152331__SBML_DOT!SBML_DOT__peg_._750 or 152331__SBML_DOT!SBML_DOT__peg_._825 or 152331__SBML_DOT!SBML_DOT__peg_._834).
- Phosphoenolpyruvate [cytosol] + Salicin [extracellular] ⇌ Pyruvate [cytosol] + Salicin-6P [cytosol]. salicin transport via PEP:Pyr PTS, encoded by 152331__SBML_DOT!SBML_DOT__peg_._1709.
- Phosphoenolpyruvate [cytosol] + GLUM [extracellular] ⇌ Pyruvate [cytosol] + D-Glucosamine phosphate [cytosol]. D-glucosamine transport via PEP:Pyr PTS, encoded by 152331__SBML_DOT!SBML_DOT__peg_._1709.
- Phosphoenolpyruvate [cytosol] + D-Fructose [extracellular] ⇌ Pyruvate [cytosol] + D-fructose-1-phosphate [cytosol]. D-fructose transport via PEP:Pyr PTS, encoded by 152331__SBML_DOT!SBML_DOT__peg_._1709.
- Phosphoenolpyruvate [cytosol] + D-Mannitol [extracellular] ⇌ Pyruvate [cytosol] + D-mannitol-1-phosphate [cytosol]. mannitol transport via PEP:Pyr PTS, encoded by 152331__SBML_DOT!SBML_DOT__peg_._1709.
- Phosphoenolpyruvate [cytosol] + Maltose [extracellular] ⇌ Pyruvate [cytosol] + maltose-6-phosphate [cytosol]. maltose transport via PEP:Pyr PTS, encoded by 152331__SBML_DOT!SBML_DOT__peg_._1709.
- Phosphoenolpyruvate [cytosol] + Sucrose [extracellular] ⇌ Pyruvate [cytosol] + 6-Phosphosucrose [cytosol]. sucrose transport via PEP:Pyr PTS, encoded by 152331__SBML_DOT!SBML_DOT__peg_._1709 and 152331__SBML_DOT!SBML_DOT__peg_._973 and 152331__SBML_DOT!SBML_DOT__peg_._973.
- Phosphoenolpyruvate [cytosol] + Dulcose [extracellular] ⇌ Pyruvate [cytosol] + Galactitol 1-phosphate [cytosol]. Galactitol transport via PEP:Pyr PTS, encoded by 152331__SBML_DOT!SBML_DOT__peg_._1709.
- Phosphoenolpyruvate [cytosol] + N-Acetyl-D-glucosamine [extracellular] ⇌ Pyruvate [cytosol] + N-Acetyl-D-glucosamine 6-phosphate [cytosol]. N-Acetyl-D-glucosamine transport via PEP:Pyr PTS, encoded by 152331__SBML_DOT!SBML_DOT__peg_._1709.
- Phosphoenolpyruvate [cytosol] + Ursin [extracellular] ⇌ Pyruvate [cytosol] + Arbutin-6P [cytosol]. arbutin transport via PEP:Pyr PTS, encoded by 152331__SBML_DOT!SBML_DOT__peg_._1709.
- Phosphoenolpyruvate [cytosol] + Sorbitol [extracellular] ⇌ Pyruvate [cytosol] + Sorbitol 6-phosphate [cytosol]. D-sorbitol transport via PEP:Pyr PTS, encoded by 152331__SBML_DOT!SBML_DOT__peg_._1709.
- Phosphoenolpyruvate [cytosol] + D-Mannose [extracellular] ⇌ Pyruvate [cytosol] + D-mannose-6-phosphate [cytosol]. D-mannose transport via PEP:Pyr PTS, encoded by 152331__SBML_DOT!SBML_DOT__peg_._1865 or (152331__SBML_DOT!SBML_DOT__peg_._1709 and 152331__SBML_DOT!SBML_DOT__peg_._1863 and 152331__SBML_DOT!SBML_DOT__peg_._1863 and 152331__SBML_DOT!SBML_DOT__peg_._1864).
- D-Glucose [extracellular] + Phosphoenolpyruvate [cytosol] ⇌ Pyruvate [cytosol] + D-glucose-6-phosphate [cytosol]. D-glucose transport via PEP:Pyr PTS, encoded by 152331__SBML_DOT!SBML_DOT__peg_._1709.
- Phosphoenolpyruvate [cytosol] + TRHL [extracellular] ⇌ Pyruvate [cytosol] + Trehalose 6-phosphate [cytosol]. trehalose transport via PEP:Pyr PTS, encoded by 152331__SBML_DOT!SBML_DOT__peg_._1709.
- H2O [cytosol] + ATP [cytosol] + Cd2+ [cytosol] → ADP [cytosol] + Phosphate [cytosol] + H+ [cytosol] + Cd2+ [extracellular]. Cadmium-translocating P-type ATPase (EC 3.6.3.3, 3.6.3.46, 3.A.3.-.-), encoded by 152331__SBML_DOT!SBML_DOT__peg_._1550 or 152331__SBML_DOT!SBML_DOT__peg_._2371 or 152331__SBML_DOT!SBML_DOT__peg_._2469 or 152331__SBML_DOT!SBML_DOT__peg_._2478 or 152331__SBML_DOT!SBML_DOT__peg_._627 or 152331__SBML_DOT!SBML_DOT__peg_._780.
- H2O [cytosol] → H2O [extracellular]. H2Ot5, no gene assigned.
- L-Glutamate [extracellular] + Na+ [extracellular] ⇌ L-Glutamate [cytosol] + Na+ [cytosol]. Na+/glutamate symport, encoded by 152331__SBML_DOT!SBML_DOT__peg_._1144.
- NADH [cytosol] + NADP [cytosol] + 2 H+ [extracellular] ⇌ NAD [cytosol] + NADPH [cytosol] + 2 H+ [cytosol]. NAD(P) transhydrogenase (EC 1.6.1.1), encoded by (152331__SBML_DOT!SBML_DOT__peg_._1499 or 152331__SBML_DOT!SBML_DOT__peg_._1500) and 152331__SBML_DOT!SBML_DOT__peg_._1501.
- H2O [cytosol] + ATP [cytosol] + Cys-Gly [extracellular] → ADP [cytosol] + Phosphate [cytosol] + H+ [cytosol] + Cys-Gly [cytosol]. oligopeptide-transporting ATPase (EC 3.6.3.23, 3.A.1.5.-), encoded by (152331__SBML_DOT!SBML_DOT__peg_._1090 or 152331__SBML_DOT!SBML_DOT__peg_._1525) or (152331__SBML_DOT!SBML_DOT__peg_._1092 or 152331__SBML_DOT!SBML_DOT__peg_._1523) or (152331__SBML_DOT!SBML_DOT__peg_._1085 or 152331__SBML_DOT!SBML_DOT__peg_._1089 or 152331__SBML_DOT!SBML_DOT__peg_._1524 or 152331__SBML_DOT!SBML_DOT__peg_._2327) or (152331__SBML_DOT!SBML_DOT__peg_._1093 or 152331__SBML_DOT!SBML_DOT__peg_._1520 or 152331__SBML_DOT!SBML_DOT__peg_._1521 or 152331__SBML_DOT!SBML_DOT__peg_._2021 or 152331__SBML_DOT!SBML_DOT__peg_._2105 or 152331__SBML_DOT!SBML_DOT__peg_._2326 or 152331__SBML_DOT!SBML_DOT__peg_._682 or 152331__SBML_DOT!SBML_DOT__peg_._750 or 152331__SBML_DOT!SBML_DOT__peg_._825 or 152331__SBML_DOT!SBML_DOT__peg_._834).
- H+ [extracellular] + GLCN [extracellular] ⇌ H+ [cytosol] + GLCN [cytosol]. D-gluconate transport via proton symport, reversible, encoded by 152331__SBML_DOT!SBML_DOT__peg_._1681.
- NH3 [extracellular] ⇌ NH3 [cytosol]. Ammonia transport via diffusion, encoded by 152331__SBML_DOT!SBML_DOT__peg_._587.
- L-Arginine [extracellular] + Ornithine [cytosol] ⇌ L-Arginine [cytosol] + Ornithine [extracellular]. arginine/ornithine antiporter, encoded by 152331__SBML_DOT!SBML_DOT__peg_._1469 or 152331__SBML_DOT!SBML_DOT__peg_._477.
- H2O [cytosol] + ATP [cytosol] + Gly-Met [extracellular] → ADP [cytosol] + Phosphate [cytosol] + H+ [cytosol] + Gly-Met [cytosol]. oligopeptide-transporting ATPase (EC 3.6.3.23, 3.A.1.5.-), encoded by (152331__SBML_DOT!SBML_DOT__peg_._1090 or 152331__SBML_DOT!SBML_DOT__peg_._1525) or (152331__SBML_DOT!SBML_DOT__peg_._1092 or 152331__SBML_DOT!SBML_DOT__peg_._1523) or (152331__SBML_DOT!SBML_DOT__peg_._1085 or 152331__SBML_DOT!SBML_DOT__peg_._1089 or 152331__SBML_DOT!SBML_DOT__peg_._1524 or 152331__SBML_DOT!SBML_DOT__peg_._2327) or (152331__SBML_DOT!SBML_DOT__peg_._1093 or 152331__SBML_DOT!SBML_DOT__peg_._1520 or 152331__SBML_DOT!SBML_DOT__peg_._1521 or 152331__SBML_DOT!SBML_DOT__peg_._2021 or 152331__SBML_DOT!SBML_DOT__peg_._2105 or 152331__SBML_DOT!SBML_DOT__peg_._2326 or 152331__SBML_DOT!SBML_DOT__peg_._682 or 152331__SBML_DOT!SBML_DOT__peg_._750 or 152331__SBML_DOT!SBML_DOT__peg_._825 or 152331__SBML_DOT!SBML_DOT__peg_._834).
- H2O [cytosol] + ATP [cytosol] + Phosphate [extracellular] ⇌ ADP [cytosol] + 2 Phosphate [cytosol] + H+ [cytosol]. phosphate-transporting ATPase (EC 3.6.3.27, 3.A.1.7.-, 7.3.2.1), encoded by (152331__SBML_DOT!SBML_DOT__peg_._1223 or 152331__SBML_DOT!SBML_DOT__peg_._1929 or 152331__SBML_DOT!SBML_DOT__peg_._965) and (152331__SBML_DOT!SBML_DOT__peg_._1930 or 152331__SBML_DOT!SBML_DOT__peg_._966) and (152331__SBML_DOT!SBML_DOT__peg_._1931 or 152331__SBML_DOT!SBML_DOT__peg_._967) and (152331__SBML_DOT!SBML_DOT__peg_._1932 or 152331__SBML_DOT!SBML_DOT__peg_._1933 or 152331__SBML_DOT!SBML_DOT__peg_._968 or 152331__SBML_DOT!SBML_DOT__peg_._969).
- H2O [cytosol] + ATP [cytosol] + L-Methionine [extracellular] → ADP [cytosol] + Phosphate [cytosol] + L-Methionine [cytosol] + H+ [cytosol]. nonpolar-amino-acid-transporting ATPase (EC 3.6.3.22), encoded by (152331__SBML_DOT!SBML_DOT__peg_._1414 or 152331__SBML_DOT!SBML_DOT__peg_._81) and (152331__SBML_DOT!SBML_DOT__peg_._1415 or 152331__SBML_DOT!SBML_DOT__peg_._80).
- 0.5 O2 [cytosol] + 2.5 H+ [cytosol] + Ubiquinol-8 [cytosol] → H2O [cytosol] + 2.5 H+ [extracellular] + Ubiquinone-8 [cytosol]. cytochrome oxidase bo3 (ubiquinol-8: 2.5 protons), encoded by 152331__SBML_DOT!SBML_DOT__peg_._1720 and 152331__SBML_DOT!SBML_DOT__peg_._1721.
- H2O [cytosol] + ATP [cytosol] + Zn2+ [extracellular] → ADP [cytosol] + Phosphate [cytosol] + Zn2+ [cytosol] + H+ [cytosol]. zinc transport via ABC system (EC 3.A.1.15.-, 7.2.2.s), encoded by 152331__SBML_DOT!SBML_DOT__peg_._1740.
- H2O [cytosol] + ATP [cytosol] + ala-L-asp-L [extracellular] → ADP [cytosol] + Phosphate [cytosol] + H+ [cytosol] + ala-L-asp-L [cytosol]. oligopeptide-transporting ATPase (EC 3.6.3.23, 3.A.1.5.-), encoded by (152331__SBML_DOT!SBML_DOT__peg_._1090 or 152331__SBML_DOT!SBML_DOT__peg_._1525) or (152331__SBML_DOT!SBML_DOT__peg_._1092 or 152331__SBML_DOT!SBML_DOT__peg_._1523) or (152331__SBML_DOT!SBML_DOT__peg_._1085 or 152331__SBML_DOT!SBML_DOT__peg_._1089 or 152331__SBML_DOT!SBML_DOT__peg_._1524 or 152331__SBML_DOT!SBML_DOT__peg_._2327) or (152331__SBML_DOT!SBML_DOT__peg_._1093 or 152331__SBML_DOT!SBML_DOT__peg_._1520 or 152331__SBML_DOT!SBML_DOT__peg_._1521 or 152331__SBML_DOT!SBML_DOT__peg_._2021 or 152331__SBML_DOT!SBML_DOT__peg_._2105 or 152331__SBML_DOT!SBML_DOT__peg_._2326 or 152331__SBML_DOT!SBML_DOT__peg_._682 or 152331__SBML_DOT!SBML_DOT__peg_._750 or 152331__SBML_DOT!SBML_DOT__peg_._825 or 152331__SBML_DOT!SBML_DOT__peg_._834).
- H2O [cytosol] + ATP [cytosol] + Gly-Phe [extracellular] → ADP [cytosol] + Phosphate [cytosol] + H+ [cytosol] + Gly-Phe [cytosol]. Gly-Phe ABC transporters (EC 3.A.1.5.-), encoded by (152331__SBML_DOT!SBML_DOT__peg_._1090 or 152331__SBML_DOT!SBML_DOT__peg_._1525) or (152331__SBML_DOT!SBML_DOT__peg_._1092 or 152331__SBML_DOT!SBML_DOT__peg_._1523) or (152331__SBML_DOT!SBML_DOT__peg_._1085 or 152331__SBML_DOT!SBML_DOT__peg_._1089 or 152331__SBML_DOT!SBML_DOT__peg_._1524 or 152331__SBML_DOT!SBML_DOT__peg_._2327) or (152331__SBML_DOT!SBML_DOT__peg_._1093 or 152331__SBML_DOT!SBML_DOT__peg_._1520 or 152331__SBML_DOT!SBML_DOT__peg_._1521 or 152331__SBML_DOT!SBML_DOT__peg_._2021 or 152331__SBML_DOT!SBML_DOT__peg_._2105 or 152331__SBML_DOT!SBML_DOT__peg_._2326 or 152331__SBML_DOT!SBML_DOT__peg_._682 or 152331__SBML_DOT!SBML_DOT__peg_._750 or 152331__SBML_DOT!SBML_DOT__peg_._825 or 152331__SBML_DOT!SBML_DOT__peg_._834).
- H+ [extracellular] + D-Serine [extracellular] ⇌ H+ [cytosol] + D-Serine [cytosol]. D-serine transport via proton symport (EC 2.A.3.1.-), encoded by 152331__SBML_DOT!SBML_DOT__peg_._1993 or 152331__SBML_DOT!SBML_DOT__peg_._2313 or 152331__SBML_DOT!SBML_DOT__peg_._926.
- L-Serine [extracellular] + H+ [extracellular] ⇌ L-Serine [cytosol] + H+ [cytosol]. SERt2 (EC 2.A.42.-.-), encoded by 152331__SBML_DOT!SBML_DOT__peg_._1993 or 152331__SBML_DOT!SBML_DOT__peg_._2313 or 152331__SBML_DOT!SBML_DOT__peg_._926.
- H+ [extracellular] + Xylose [extracellular] ⇌ H+ [cytosol] + Xylose [cytosol]. D-xylose transport in via proton symport, encoded by (152331__SBML_DOT!SBML_DOT__peg_._1489 or 152331__SBML_DOT!SBML_DOT__peg_._550) or 152331__SBML_DOT!SBML_DOT__peg_._1234.
- H2O [cytosol] + ATP [cytosol] + D-Methionine [extracellular] → ADP [cytosol] + Phosphate [cytosol] + H+ [cytosol] + D-Methionine [cytosol]. D-methionine transport via ABC system (EC 7.4.2.j), encoded by (152331__SBML_DOT!SBML_DOT__peg_._1414 or 152331__SBML_DOT!SBML_DOT__peg_._81) and (152331__SBML_DOT!SBML_DOT__peg_._1415 or 152331__SBML_DOT!SBML_DOT__peg_._80).
- H2O [cytosol] + ATP [cytosol] + Butyro-betaine [extracellular] → ADP [cytosol] + Phosphate [cytosol] + H+ [cytosol] + Butyro-betaine [cytosol]. Butyro-betaine ABC transport, encoded by (152331__SBML_DOT!SBML_DOT__peg_._1334 or 152331__SBML_DOT!SBML_DOT__peg_._1657) and (152331__SBML_DOT!SBML_DOT__peg_._1334 or 152331__SBML_DOT!SBML_DOT__peg_._1658) and 152331__SBML_DOT!SBML_DOT__peg_._1656.
- H2O [cytosol] + ATP [cytosol] + Gly-Cys [extracellular] → ADP [cytosol] + Phosphate [cytosol] + H+ [cytosol] + Gly-Cys [cytosol]. Gly-Cys ABC transporters (EC 3.A.1.5.-), encoded by (152331__SBML_DOT!SBML_DOT__peg_._1090 or 152331__SBML_DOT!SBML_DOT__peg_._1525) or (152331__SBML_DOT!SBML_DOT__peg_._1092 or 152331__SBML_DOT!SBML_DOT__peg_._1523) or (152331__SBML_DOT!SBML_DOT__peg_._1085 or 152331__SBML_DOT!SBML_DOT__peg_._1089 or 152331__SBML_DOT!SBML_DOT__peg_._1524 or 152331__SBML_DOT!SBML_DOT__peg_._2327) or (152331__SBML_DOT!SBML_DOT__peg_._1093 or 152331__SBML_DOT!SBML_DOT__peg_._1520 or 152331__SBML_DOT!SBML_DOT__peg_._1521 or 152331__SBML_DOT!SBML_DOT__peg_._2021 or 152331__SBML_DOT!SBML_DOT__peg_._2105 or 152331__SBML_DOT!SBML_DOT__peg_._2326 or 152331__SBML_DOT!SBML_DOT__peg_._682 or 152331__SBML_DOT!SBML_DOT__peg_._750 or 152331__SBML_DOT!SBML_DOT__peg_._825 or 152331__SBML_DOT!SBML_DOT__peg_._834).
- H+ [extracellular] + XAN [extracellular] ⇌ H+ [cytosol] + XAN [cytosol]. Xanthine ion-coupled transport (EC 2.A.40.-.-), encoded by 152331__SBML_DOT!SBML_DOT__peg_._342 or 152331__SBML_DOT!SBML_DOT__peg_._487.
- H2O [cytosol] + ATP [cytosol] + Gly-Gln [extracellular] → ADP [cytosol] + Phosphate [cytosol] + H+ [cytosol] + Gly-Gln [cytosol]. oligopeptide-transporting ATPase (EC 3.6.3.23, 3.A.1.5.-), encoded by (152331__SBML_DOT!SBML_DOT__peg_._1090 or 152331__SBML_DOT!SBML_DOT__peg_._1525) or (152331__SBML_DOT!SBML_DOT__peg_._1092 or 152331__SBML_DOT!SBML_DOT__peg_._1523) or (152331__SBML_DOT!SBML_DOT__peg_._1085 or 152331__SBML_DOT!SBML_DOT__peg_._1089 or 152331__SBML_DOT!SBML_DOT__peg_._1524 or 152331__SBML_DOT!SBML_DOT__peg_._2327) or (152331__SBML_DOT!SBML_DOT__peg_._1093 or 152331__SBML_DOT!SBML_DOT__peg_._1520 or 152331__SBML_DOT!SBML_DOT__peg_._1521 or 152331__SBML_DOT!SBML_DOT__peg_._2021 or 152331__SBML_DOT!SBML_DOT__peg_._2105 or 152331__SBML_DOT!SBML_DOT__peg_._2326 or 152331__SBML_DOT!SBML_DOT__peg_._682 or 152331__SBML_DOT!SBML_DOT__peg_._750 or 152331__SBML_DOT!SBML_DOT__peg_._825 or 152331__SBML_DOT!SBML_DOT__peg_._834).
- H+ [extracellular] + Allantoin [extracellular] ⇌ H+ [cytosol] + Allantoin [cytosol]. allantoin transport in via proton symport, encoded by 152331__SBML_DOT!SBML_DOT__peg_._1263 or 152331__SBML_DOT!SBML_DOT__peg_._611.
- H+ [extracellular] + Riboflavin [extracellular] ⇌ H+ [cytosol] + Riboflavin [cytosol]. riboflavin transport in via proton symport, encoded by 152331__SBML_DOT!SBML_DOT__peg_._2228.
- H+ [extracellular] + D-Alanine [extracellular] ⇌ H+ [cytosol] + D-Alanine [cytosol]. D-alanine transport via proton symport (EC 2.A.3.1.-), encoded by (152331__SBML_DOT!SBML_DOT__peg_._1993 or 152331__SBML_DOT!SBML_DOT__peg_._2313 or 152331__SBML_DOT!SBML_DOT__peg_._926) or (152331__SBML_DOT!SBML_DOT__peg_._1993 or 152331__SBML_DOT!SBML_DOT__peg_._2313 or 152331__SBML_DOT!SBML_DOT__peg_._926).
- H+ [extracellular] + Cytosine [extracellular] ⇌ H+ [cytosol] + Cytosine [cytosol]. cytosine transport in via proton symport, encoded by 152331__SBML_DOT!SBML_DOT__peg_._1263 or 152331__SBML_DOT!SBML_DOT__peg_._611.
- H+ [extracellular] + Thiamin [extracellular] ⇌ H+ [cytosol] + Thiamin [cytosol]. Thiamine transporter, encoded by 152331__SBML_DOT!SBML_DOT__peg_._1263 or 152331__SBML_DOT!SBML_DOT__peg_._611.
- L-Lysine [extracellular] + H+ [extracellular] ⇌ L-Lysine [cytosol] + H+ [cytosol]. L-lysine reversible transport via proton symport, encoded by 152331__SBML_DOT!SBML_DOT__peg_._1596.
- H2O [cytosol] + ATP [cytosol] + BET [extracellular] → ADP [cytosol] + Phosphate [cytosol] + H+ [cytosol] + BET [cytosol]. Glycine betaine transport via ABC system (EC 3.A.1.12.-), encoded by ((152331__SBML_DOT!SBML_DOT__peg_._1334 or 152331__SBML_DOT!SBML_DOT__peg_._1657) and (152331__SBML_DOT!SBML_DOT__peg_._1334 or 152331__SBML_DOT!SBML_DOT__peg_._1658) and 152331__SBML_DOT!SBML_DOT__peg_._1656) or 152331__SBML_DOT!SBML_DOT__peg_._1656.
- H2O [cytosol] + ATP [cytosol] + Gly-Tyr [extracellular] → ADP [cytosol] + Phosphate [cytosol] + H+ [cytosol] + Gly-Tyr [cytosol]. Gly-Try ABC transporters (EC 3.A.1.5.-), encoded by (152331__SBML_DOT!SBML_DOT__peg_._1090 or 152331__SBML_DOT!SBML_DOT__peg_._1525) or (152331__SBML_DOT!SBML_DOT__peg_._1092 or 152331__SBML_DOT!SBML_DOT__peg_._1523) or (152331__SBML_DOT!SBML_DOT__peg_._1085 or 152331__SBML_DOT!SBML_DOT__peg_._1089 or 152331__SBML_DOT!SBML_DOT__peg_._1524 or 152331__SBML_DOT!SBML_DOT__peg_._2327) or (152331__SBML_DOT!SBML_DOT__peg_._1093 or 152331__SBML_DOT!SBML_DOT__peg_._1520 or 152331__SBML_DOT!SBML_DOT__peg_._1521 or 152331__SBML_DOT!SBML_DOT__peg_._2021 or 152331__SBML_DOT!SBML_DOT__peg_._2105 or 152331__SBML_DOT!SBML_DOT__peg_._2326 or 152331__SBML_DOT!SBML_DOT__peg_._682 or 152331__SBML_DOT!SBML_DOT__peg_._750 or 152331__SBML_DOT!SBML_DOT__peg_._825 or 152331__SBML_DOT!SBML_DOT__peg_._834).
- H2O [cytosol] + ATP [cytosol] + fe3 [extracellular] → ADP [cytosol] + Phosphate [cytosol] + H+ [cytosol] + fe3 [cytosol]. ATP phosphohydrolase (ferric-ion-transporting) (EC 3.6.3.30, 7.2.2.e), no gene assigned.
- H+ [cytosol] + Na+ [extracellular] ⇌ H+ [extracellular] + Na+ [cytosol]. Proton sodium antiport, encoded by (152331__SBML_DOT!SBML_DOT__peg_._1503 or 152331__SBML_DOT!SBML_DOT__peg_._983) or (152331__SBML_DOT!SBML_DOT__peg_._1292 or 152331__SBML_DOT!SBML_DOT__peg_._1969 or 152331__SBML_DOT!SBML_DOT__peg_._2080) or (152331__SBML_DOT!SBML_DOT__peg_._1292 or 152331__SBML_DOT!SBML_DOT__peg_._1969 or 152331__SBML_DOT!SBML_DOT__peg_._2080).
- Mn2+ [extracellular] + H+ [extracellular] → Mn2+ [cytosol] + H+ [cytosol]. manganese transport in via proton symport (EC 2.A.55.-.-), encoded by 152331__SBML_DOT!SBML_DOT__peg_._2331 or 152331__SBML_DOT!SBML_DOT__peg_._340 or 152331__SBML_DOT!SBML_DOT__peg_._595 or 152331__SBML_DOT!SBML_DOT__peg_._810 or 152331__SBML_DOT!SBML_DOT__peg_._829.
- Co2+ [cytosol] ⇌ Co2+ [extracellular]. cobalt transport in/out via permease (no H+), encoded by 152331__SBML_DOT!SBML_DOT__peg_._1994 or 152331__SBML_DOT!SBML_DOT__peg_._2566 or 152331__SBML_DOT!SBML_DOT__peg_._339.
- H2O [cytosol] + ATP [cytosol] + ARSENOBETAINE [extracellular] → ADP [cytosol] + Phosphate [cytosol] + H+ [cytosol] + ARSENOBETAINE [cytosol]. arsenobetaine transport in via ABC system, encoded by (152331__SBML_DOT!SBML_DOT__peg_._1334 or 152331__SBML_DOT!SBML_DOT__peg_._1657) and (152331__SBML_DOT!SBML_DOT__peg_._1334 or 152331__SBML_DOT!SBML_DOT__peg_._1658) and 152331__SBML_DOT!SBML_DOT__peg_._1656.
- H2O [cytosol] + ATP [cytosol] + L-Methionine S-oxide [extracellular] → ADP [cytosol] + Phosphate [cytosol] + H+ [cytosol] + L-Methionine S-oxide [cytosol]. L-methionine S-oxide transport via ABC system, encoded by (152331__SBML_DOT!SBML_DOT__peg_._1414 or 152331__SBML_DOT!SBML_DOT__peg_._81) and (152331__SBML_DOT!SBML_DOT__peg_._1415 or 152331__SBML_DOT!SBML_DOT__peg_._80).
- 2-Oxoglutarate [extracellular] + H+ [extracellular] ⇌ 2-Oxoglutarate [cytosol] + H+ [cytosol]. Transport of a-ketoglutarate, extracellular (EC 2.A.1.6.-), encoded by 152331__SBML_DOT!SBML_DOT__peg_._804.
- H2O [cytosol] + ATP [cytosol] + Hg2+ [cytosol] → ADP [cytosol] + Phosphate [cytosol] + H+ [cytosol] + Hg2+ [extracellular]. Mercury (Hg+2) ABC transporter, encoded by 152331__SBML_DOT!SBML_DOT__peg_._1550 or 152331__SBML_DOT!SBML_DOT__peg_._2371 or 152331__SBML_DOT!SBML_DOT__peg_._2469 or 152331__SBML_DOT!SBML_DOT__peg_._2478 or 152331__SBML_DOT!SBML_DOT__peg_._627 or 152331__SBML_DOT!SBML_DOT__peg_._780.
- H2O [cytosol] + ATP [cytosol] + Ala-Leu [extracellular] → ADP [cytosol] + Phosphate [cytosol] + H+ [cytosol] + Ala-Leu [cytosol]. oligopeptide-transporting ATPase (EC 3.6.3.23, 3.A.1.5.-), encoded by (152331__SBML_DOT!SBML_DOT__peg_._1090 or 152331__SBML_DOT!SBML_DOT__peg_._1525) or (152331__SBML_DOT!SBML_DOT__peg_._1092 or 152331__SBML_DOT!SBML_DOT__peg_._1523) or (152331__SBML_DOT!SBML_DOT__peg_._1085 or 152331__SBML_DOT!SBML_DOT__peg_._1089 or 152331__SBML_DOT!SBML_DOT__peg_._1524 or 152331__SBML_DOT!SBML_DOT__peg_._2327) or (152331__SBML_DOT!SBML_DOT__peg_._1093 or 152331__SBML_DOT!SBML_DOT__peg_._1520 or 152331__SBML_DOT!SBML_DOT__peg_._1521 or 152331__SBML_DOT!SBML_DOT__peg_._2021 or 152331__SBML_DOT!SBML_DOT__peg_._2105 or 152331__SBML_DOT!SBML_DOT__peg_._2326 or 152331__SBML_DOT!SBML_DOT__peg_._682 or 152331__SBML_DOT!SBML_DOT__peg_._750 or 152331__SBML_DOT!SBML_DOT__peg_._825 or 152331__SBML_DOT!SBML_DOT__peg_._834).
- H2O [cytosol] + ATP [cytosol] + gly-asp-L [extracellular] → ADP [cytosol] + Phosphate [cytosol] + H+ [cytosol] + gly-asp-L [cytosol]. oligopeptide-transporting ATPase (EC 3.6.3.23), encoded by (152331__SBML_DOT!SBML_DOT__peg_._1090 or 152331__SBML_DOT!SBML_DOT__peg_._1525) or (152331__SBML_DOT!SBML_DOT__peg_._1092 or 152331__SBML_DOT!SBML_DOT__peg_._1523) or (152331__SBML_DOT!SBML_DOT__peg_._1085 or 152331__SBML_DOT!SBML_DOT__peg_._1089 or 152331__SBML_DOT!SBML_DOT__peg_._1524 or 152331__SBML_DOT!SBML_DOT__peg_._2327) or (152331__SBML_DOT!SBML_DOT__peg_._1093 or 152331__SBML_DOT!SBML_DOT__peg_._1520 or 152331__SBML_DOT!SBML_DOT__peg_._1521 or 152331__SBML_DOT!SBML_DOT__peg_._2021 or 152331__SBML_DOT!SBML_DOT__peg_._2105 or 152331__SBML_DOT!SBML_DOT__peg_._2326 or 152331__SBML_DOT!SBML_DOT__peg_._682 or 152331__SBML_DOT!SBML_DOT__peg_._750 or 152331__SBML_DOT!SBML_DOT__peg_._825 or 152331__SBML_DOT!SBML_DOT__peg_._834).
- 0.5 O2 [cytosol] + 2 H+ [cytosol] + Menaquinol 8 [cytosol] → H2O [cytosol] + 2 H+ [extracellular] + Menaquinone 8 [cytosol]. cytochrome oxidase bd (menaquinol-8: 2 protons), encoded by 152331__SBML_DOT!SBML_DOT__peg_._1720 or 152331__SBML_DOT!SBML_DOT__peg_._1721.
- H+ [extracellular] + HYXN [extracellular] ⇌ H+ [cytosol] + HYXN [cytosol]. Hypoxanthine ion-coupled transport, encoded by 152331__SBML_DOT!SBML_DOT__peg_._1125.
- H2O [cytosol] + ATP [cytosol] + crotonobetaine [extracellular] → ADP [cytosol] + Phosphate [cytosol] + H+ [cytosol] + crotonobetaine [cytosol]. Crotono-betaine ABC transport, encoded by (152331__SBML_DOT!SBML_DOT__peg_._1334 or 152331__SBML_DOT!SBML_DOT__peg_._1657) and (152331__SBML_DOT!SBML_DOT__peg_._1334 or 152331__SBML_DOT!SBML_DOT__peg_._1658) and 152331__SBML_DOT!SBML_DOT__peg_._1656.
- H2O [cytosol] + ATP [cytosol] + gly-pro-L [extracellular] → ADP [cytosol] + Phosphate [cytosol] + H+ [cytosol] + gly-pro-L [cytosol]. Dipeptide transport via ABC system (gly-pro-L) (EC 3.A.1.5.-), encoded by (152331__SBML_DOT!SBML_DOT__peg_._1090 or 152331__SBML_DOT!SBML_DOT__peg_._1525) or (152331__SBML_DOT!SBML_DOT__peg_._1092 or 152331__SBML_DOT!SBML_DOT__peg_._1523) or (152331__SBML_DOT!SBML_DOT__peg_._1085 or 152331__SBML_DOT!SBML_DOT__peg_._1089 or 152331__SBML_DOT!SBML_DOT__peg_._1524 or 152331__SBML_DOT!SBML_DOT__peg_._2327) or (152331__SBML_DOT!SBML_DOT__peg_._1093 or 152331__SBML_DOT!SBML_DOT__peg_._1520 or 152331__SBML_DOT!SBML_DOT__peg_._1521 or 152331__SBML_DOT!SBML_DOT__peg_._2021 or 152331__SBML_DOT!SBML_DOT__peg_._2105 or 152331__SBML_DOT!SBML_DOT__peg_._2326 or 152331__SBML_DOT!SBML_DOT__peg_._682 or 152331__SBML_DOT!SBML_DOT__peg_._750 or 152331__SBML_DOT!SBML_DOT__peg_._825 or 152331__SBML_DOT!SBML_DOT__peg_._834).
- H2O [cytosol] + ATP [cytosol] + Gly-Leu [extracellular] → ADP [cytosol] + Phosphate [cytosol] + H+ [cytosol] + Gly-Leu [cytosol]. Gly-Leu ABC transporters (EC 3.A.1.5.-), encoded by (152331__SBML_DOT!SBML_DOT__peg_._1090 or 152331__SBML_DOT!SBML_DOT__peg_._1525) or (152331__SBML_DOT!SBML_DOT__peg_._1092 or 152331__SBML_DOT!SBML_DOT__peg_._1523) or (152331__SBML_DOT!SBML_DOT__peg_._1085 or 152331__SBML_DOT!SBML_DOT__peg_._1089 or 152331__SBML_DOT!SBML_DOT__peg_._1524 or 152331__SBML_DOT!SBML_DOT__peg_._2327) or (152331__SBML_DOT!SBML_DOT__peg_._1093 or 152331__SBML_DOT!SBML_DOT__peg_._1520 or 152331__SBML_DOT!SBML_DOT__peg_._1521 or 152331__SBML_DOT!SBML_DOT__peg_._2021 or 152331__SBML_DOT!SBML_DOT__peg_._2105 or 152331__SBML_DOT!SBML_DOT__peg_._2326 or 152331__SBML_DOT!SBML_DOT__peg_._682 or 152331__SBML_DOT!SBML_DOT__peg_._750 or 152331__SBML_DOT!SBML_DOT__peg_._825 or 152331__SBML_DOT!SBML_DOT__peg_._834).
- H2O [cytosol] + ATP [cytosol] + BIOT [extracellular] → ADP [cytosol] + Phosphate [cytosol] + H+ [cytosol] + BIOT [cytosol]. Biotin ABC transporter, encoded by 152331__SBML_DOT!SBML_DOT__peg_._1678.
- O2 [extracellular] ⇌ O2 [cytosol]. O2 transport via diffusion, no gene assigned.
- H2O [cytosol] + ATP [cytosol] + gly-glu-L [extracellular] → ADP [cytosol] + Phosphate [cytosol] + H+ [cytosol] + gly-glu-L [cytosol]. Dipeptide transport via ABC system (gly-glu), encoded by (152331__SBML_DOT!SBML_DOT__peg_._1090 or 152331__SBML_DOT!SBML_DOT__peg_._1525) or (152331__SBML_DOT!SBML_DOT__peg_._1092 or 152331__SBML_DOT!SBML_DOT__peg_._1523) or (152331__SBML_DOT!SBML_DOT__peg_._1085 or 152331__SBML_DOT!SBML_DOT__peg_._1089 or 152331__SBML_DOT!SBML_DOT__peg_._1524 or 152331__SBML_DOT!SBML_DOT__peg_._2327) or (152331__SBML_DOT!SBML_DOT__peg_._1093 or 152331__SBML_DOT!SBML_DOT__peg_._1520 or 152331__SBML_DOT!SBML_DOT__peg_._1521 or 152331__SBML_DOT!SBML_DOT__peg_._2021 or 152331__SBML_DOT!SBML_DOT__peg_._2105 or 152331__SBML_DOT!SBML_DOT__peg_._2326 or 152331__SBML_DOT!SBML_DOT__peg_._682 or 152331__SBML_DOT!SBML_DOT__peg_._750 or 152331__SBML_DOT!SBML_DOT__peg_._825 or 152331__SBML_DOT!SBML_DOT__peg_._834).
- H2O [cytosol] + ATP [cytosol] + Ala-Gln [extracellular] → ADP [cytosol] + Phosphate [cytosol] + H+ [cytosol] + Ala-Gln [cytosol]. oligopeptide-transporting ATPase (EC 3.6.3.23, 3.A.1.5.-), encoded by (152331__SBML_DOT!SBML_DOT__peg_._1090 or 152331__SBML_DOT!SBML_DOT__peg_._1525) or (152331__SBML_DOT!SBML_DOT__peg_._1092 or 152331__SBML_DOT!SBML_DOT__peg_._1523) or (152331__SBML_DOT!SBML_DOT__peg_._1085 or 152331__SBML_DOT!SBML_DOT__peg_._1089 or 152331__SBML_DOT!SBML_DOT__peg_._1524 or 152331__SBML_DOT!SBML_DOT__peg_._2327) or (152331__SBML_DOT!SBML_DOT__peg_._1093 or 152331__SBML_DOT!SBML_DOT__peg_._1520 or 152331__SBML_DOT!SBML_DOT__peg_._1521 or 152331__SBML_DOT!SBML_DOT__peg_._2021 or 152331__SBML_DOT!SBML_DOT__peg_._2105 or 152331__SBML_DOT!SBML_DOT__peg_._2326 or 152331__SBML_DOT!SBML_DOT__peg_._682 or 152331__SBML_DOT!SBML_DOT__peg_._750 or 152331__SBML_DOT!SBML_DOT__peg_._825 or 152331__SBML_DOT!SBML_DOT__peg_._834).
- H+ [extracellular] + Uracil [extracellular] ⇌ H+ [cytosol] + Uracil [cytosol]. Uracil permease (EC 2.A.40.-.-), encoded by (152331__SBML_DOT!SBML_DOT__peg_._1263 or 152331__SBML_DOT!SBML_DOT__peg_._611) or 152331__SBML_DOT!SBML_DOT__peg_._1461.
- H2O [cytosol] + ATP [cytosol] + L-Glutamine [extracellular] → ADP [cytosol] + Phosphate [cytosol] + L-Glutamine [cytosol] + H+ [cytosol]. ATP phosphohydrolase (polar-amino-acid-importing) (EC 3.6.3.21, 7.4.2.1), encoded by 152331__SBML_DOT!SBML_DOT__peg_._1510.
- H2O [cytosol] + ATP [cytosol] + met-L-ala-L [extracellular] → ADP [cytosol] + Phosphate [cytosol] + H+ [cytosol] + met-L-ala-L [cytosol]. Dipeptide transport via ABC system (met-ala) (EC 3.A.1.5.-), encoded by (152331__SBML_DOT!SBML_DOT__peg_._1090 or 152331__SBML_DOT!SBML_DOT__peg_._1525) or (152331__SBML_DOT!SBML_DOT__peg_._1092 or 152331__SBML_DOT!SBML_DOT__peg_._1523) or (152331__SBML_DOT!SBML_DOT__peg_._1085 or 152331__SBML_DOT!SBML_DOT__peg_._1089 or 152331__SBML_DOT!SBML_DOT__peg_._1524 or 152331__SBML_DOT!SBML_DOT__peg_._2327) or (152331__SBML_DOT!SBML_DOT__peg_._1093 or 152331__SBML_DOT!SBML_DOT__peg_._1520 or 152331__SBML_DOT!SBML_DOT__peg_._1521 or 152331__SBML_DOT!SBML_DOT__peg_._2021 or 152331__SBML_DOT!SBML_DOT__peg_._2105 or 152331__SBML_DOT!SBML_DOT__peg_._2326 or 152331__SBML_DOT!SBML_DOT__peg_._682 or 152331__SBML_DOT!SBML_DOT__peg_._750 or 152331__SBML_DOT!SBML_DOT__peg_._825 or 152331__SBML_DOT!SBML_DOT__peg_._834).
- H2O [cytosol] + ATP [cytosol] + gly-asn-L [extracellular] → ADP [cytosol] + Phosphate [cytosol] + H+ [cytosol] + gly-asn-L [cytosol]. Dipeptide transport via ABC system (gly-asn) (EC 3.A.1.5.-), encoded by (152331__SBML_DOT!SBML_DOT__peg_._1090 or 152331__SBML_DOT!SBML_DOT__peg_._1525) or (152331__SBML_DOT!SBML_DOT__peg_._1092 or 152331__SBML_DOT!SBML_DOT__peg_._1523) or (152331__SBML_DOT!SBML_DOT__peg_._1085 or 152331__SBML_DOT!SBML_DOT__peg_._1089 or 152331__SBML_DOT!SBML_DOT__peg_._1524 or 152331__SBML_DOT!SBML_DOT__peg_._2327) or (152331__SBML_DOT!SBML_DOT__peg_._1093 or 152331__SBML_DOT!SBML_DOT__peg_._1520 or 152331__SBML_DOT!SBML_DOT__peg_._1521 or 152331__SBML_DOT!SBML_DOT__peg_._2021 or 152331__SBML_DOT!SBML_DOT__peg_._2105 or 152331__SBML_DOT!SBML_DOT__peg_._2326 or 152331__SBML_DOT!SBML_DOT__peg_._682 or 152331__SBML_DOT!SBML_DOT__peg_._750 or 152331__SBML_DOT!SBML_DOT__peg_._825 or 152331__SBML_DOT!SBML_DOT__peg_._834).
- K+ [extracellular] ⇌ K+ [cytosol]. Potassium uptake (EC 1.A.1.-.-), encoded by 152331__SBML_DOT!SBML_DOT__peg_._15.
- H+ [extracellular] + LACT [extracellular] ⇌ H+ [cytosol] + LACT [cytosol]. Lactose transport via proton symport, encoded by 152331__SBML_DOT!SBML_DOT__peg_._1479.
- H2O [cytosol] + ATP [cytosol] + Ala-His [extracellular] → ADP [cytosol] + Phosphate [cytosol] + H+ [cytosol] + Ala-His [cytosol]. oligopeptide-transporting ATPase (EC 3.6.3.23, 3.A.1.5.-), encoded by (152331__SBML_DOT!SBML_DOT__peg_._1090 or 152331__SBML_DOT!SBML_DOT__peg_._1525) or (152331__SBML_DOT!SBML_DOT__peg_._1092 or 152331__SBML_DOT!SBML_DOT__peg_._1523) or (152331__SBML_DOT!SBML_DOT__peg_._1085 or 152331__SBML_DOT!SBML_DOT__peg_._1089 or 152331__SBML_DOT!SBML_DOT__peg_._1524 or 152331__SBML_DOT!SBML_DOT__peg_._2327) or (152331__SBML_DOT!SBML_DOT__peg_._1093 or 152331__SBML_DOT!SBML_DOT__peg_._1520 or 152331__SBML_DOT!SBML_DOT__peg_._1521 or 152331__SBML_DOT!SBML_DOT__peg_._2021 or 152331__SBML_DOT!SBML_DOT__peg_._2105 or 152331__SBML_DOT!SBML_DOT__peg_._2326 or 152331__SBML_DOT!SBML_DOT__peg_._682 or 152331__SBML_DOT!SBML_DOT__peg_._750 or 152331__SBML_DOT!SBML_DOT__peg_._825 or 152331__SBML_DOT!SBML_DOT__peg_._834).
- H2O [cytosol] + ATP [cytosol] + Thiamin [extracellular] → ADP [cytosol] + Phosphate [cytosol] + H+ [cytosol] + Thiamin [cytosol]. thiamine transport via ABC system (EC 7.6.2.p), encoded by 152331__SBML_DOT!SBML_DOT__peg_._1376 and 152331__SBML_DOT!SBML_DOT__peg_._1377.
- CO2 [extracellular] ⇌ CO2 [cytosol]. CO2 transporter via diffusion, no gene assigned.
- Ca2+ [extracellular] + H+ [cytosol] → Ca2+ [cytosol] + H+ [extracellular]. calcium transport in/out via proton antiporter (EC 2.A.19.-.-), no gene assigned.
- H2O [cytosol] + ATP [cytosol] + Cobinamide [extracellular] → ADP [cytosol] + Phosphate [cytosol] + H+ [cytosol] + Cobinamide [cytosol]. Cobinamide transport via ABC system (EC 7.6.2.g), no gene assigned.
- dGTP [extracellular] → dGTP [cytosol]. Dinucleoside transport (dGTP), no gene assigned.
- H2O [cytosol] + ATP [cytosol] + Heme [extracellular] → ADP [cytosol] + Phosphate [cytosol] + Heme [cytosol] + H+ [cytosol]. Heme transport via ABC system, no gene assigned.
- PAN [extracellular] + Na+ [extracellular] → PAN [cytosol] + Na+ [cytosol]. Pantothenate sodium symporter, no gene assigned.
- H2O [cytosol] + ATP [cytosol] + Spermidine [extracellular] → ADP [cytosol] + Phosphate [cytosol] + H+ [cytosol] + Spermidine [cytosol]. spermidine transport via ABC system (EC 3.6.3.31), no gene assigned.
- H+ [extracellular] + L-Valine [extracellular] → H+ [cytosol] + L-Valine [cytosol]. L-valine transport in via proton symport, no gene assigned.
- Cl- [extracellular] → Cl- [cytosol]. chlorideion transport out via diffusion, no gene assigned.
- H+ [extracellular] + L-Isoleucine [extracellular] → H+ [cytosol] + L-Isoleucine [cytosol]. Branched chain amino acid:H+ symporter (Isoleucine), no gene assigned.
- H+ [extracellular] + ocdca [extracellular] → H+ [cytosol] + ocdca [cytosol]. Octadecanoate transport via proton symport, no gene assigned.
- Sulfate [extracellular] + H+ [extracellular] → Sulfate [cytosol] + H+ [cytosol]. sulfate transport in via proton symport (EC 2.A.53.-.-), no gene assigned.
- Menaquinone 7 [extracellular] → Menaquinone 7 [cytosol]. Menaquinone transport, no gene assigned.
- Nicotinamide ribonucleotide [extracellular] → Nicotinamide ribonucleotide [cytosol]. NMN permease, no gene assigned.
- NAD [cytosol] + 2.8 H+ [extracellular] + 2-Demethylmenaquinol 8 [cytosol] → NADH [cytosol] + 3.8 H+ [cytosol] + 2-Demethylmenaquinone 8 [cytosol]. NADH dehydrogenase (demethylmenaquinone-8 & 2.8 protons) (EC 1.6.5.3), no gene assigned.
- H+ [extracellular] + Folate [extracellular] → H+ [cytosol] + Folate [cytosol]. folate transport via proton simport, no gene assigned.
- H2O [cytosol] + ATP [cytosol] + Cu2+ [extracellular] → ADP [cytosol] + Phosphate [cytosol] + Cu2+ [cytosol] + H+ [cytosol]. Copper transport via ABC system, encoded by 152331__SBML_DOT!SBML_DOT__peg_._1550 or 152331__SBML_DOT!SBML_DOT__peg_._2371 or 152331__SBML_DOT!SBML_DOT__peg_._2469 or 152331__SBML_DOT!SBML_DOT__peg_._2478 or 152331__SBML_DOT!SBML_DOT__peg_._627 or 152331__SBML_DOT!SBML_DOT__peg_._780.
- H2O [cytosol] + ATP [cytosol] + Cu2+ [cytosol] → ADP [cytosol] + Phosphate [cytosol] + Cu2+ [extracellular] + H+ [cytosol]. Copper-transporting ATPase (EC 3.6.3.-, 3.6.3.4, 3.A.3.-.-), encoded by 152331__SBML_DOT!SBML_DOT__peg_._1550 or 152331__SBML_DOT!SBML_DOT__peg_._2371 or 152331__SBML_DOT!SBML_DOT__peg_._2469 or 152331__SBML_DOT!SBML_DOT__peg_._2478 or 152331__SBML_DOT!SBML_DOT__peg_._627 or 152331__SBML_DOT!SBML_DOT__peg_._780.
- H2O [cytosol] + ATP [cytosol] + Mg [extracellular] → ADP [cytosol] + Phosphate [cytosol] + H+ [cytosol] + Mg [cytosol]. Mg2+-importing ATPase (EC 3.6.3.2, 7.2.2.m), no gene assigned.
- Mg [cytosol] ⇌ Mg [extracellular]. magnesium transport in/out via permease (no H+) (EC 1.A.35.-.-), encoded by 152331__SBML_DOT!SBML_DOT__peg_._1994 or 152331__SBML_DOT!SBML_DOT__peg_._2566 or 152331__SBML_DOT!SBML_DOT__peg_._339.

Genes: 152331__SBML_DOT!SBML_DOT__peg_._1720, 152331__SBML_DOT!SBML_DOT__peg_._1414, 152331__SBML_DOT!SBML_DOT__peg_._81, 152331__SBML_DOT!SBML_DOT__peg_._1415, 152331__SBML_DOT!SBML_DOT__peg_._80, 152331__SBML_DOT!SBML_DOT__peg_._1550, 152331__SBML_DOT!SBML_DOT__peg_._2371, 152331__SBML_DOT!SBML_DOT__peg_._2469, 152331__SBML_DOT!SBML_DOT__peg_._2478, 152331__SBML_DOT!SBML_DOT__peg_._627, 152331__SBML_DOT!SBML_DOT__peg_._780, 152331__SBML_DOT!SBML_DOT__peg_._1993, 152331__SBML_DOT!SBML_DOT__peg_._2313, 152331__SBML_DOT!SBML_DOT__peg_._926, 152331__SBML_DOT!SBML_DOT__peg_._1090, 152331__SBML_DOT!SBML_DOT__peg_._1525, 152331__SBML_DOT!SBML_DOT__peg_._1092, 152331__SBML_DOT!SBML_DOT__peg_._1523, 152331__SBML_DOT!SBML_DOT__peg_._1085, 152331__SBML_DOT!SBML_DOT__peg_._1089, 152331__SBML_DOT!SBML_DOT__peg_._1524, 152331__SBML_DOT!SBML_DOT__peg_._2327, 152331__SBML_DOT!SBML_DOT__peg_._1093, 152331__SBML_DOT!SBML_DOT__peg_._1520, 152331__SBML_DOT!SBML_DOT__peg_._1521, 152331__SBML_DOT!SBML_DOT__peg_._2021, 152331__SBML_DOT!SBML_DOT__peg_._2105, 152331__SBML_DOT!SBML_DOT__peg_._2326, 152331__SBML_DOT!SBML_DOT__peg_._682, 152331__SBML_DOT!SBML_DOT__peg_._750, 152331__SBML_DOT!SBML_DOT__peg_._825, 152331__SBML_DOT!SBML_DOT__peg_._834, 152331__SBML_DOT!SBML_DOT__peg_._1709, 152331__SBML_DOT!SBML_DOT__peg_._1144, 152331__SBML_DOT!SBML_DOT__peg_._1499, 152331__SBML_DOT!SBML_DOT__peg_._1500, 152331__SBML_DOT!SBML_DOT__peg_._1501, 152331__SBML_DOT!SBML_DOT__peg_._1681, 152331__SBML_DOT!SBML_DOT__peg_._587, 152331__SBML_DOT!SBML_DOT__peg_._1469, 152331__SBML_DOT!SBML_DOT__peg_._477, 152331__SBML_DOT!SBML_DOT__peg_._1223, 152331__SBML_DOT!SBML_DOT__peg_._1929, 152331__SBML_DOT!SBML_DOT__peg_._965, 152331__SBML_DOT!SBML_DOT__peg_._1930, 152331__SBML_DOT!SBML_DOT__peg_._966, 152331__SBML_DOT!SBML_DOT__peg_._1931, 152331__SBML_DOT!SBML_DOT__peg_._967, 152331__SBML_DOT!SBML_DOT__peg_._1932, 152331__SBML_DOT!SBML_DOT__peg_._1933, 152331__SBML_DOT!SBML_DOT__peg_._968, 152331__SBML_DOT!SBML_DOT__peg_._969, 152331__SBML_DOT!SBML_DOT__peg_._1721, 152331__SBML_DOT!SBML_DOT__peg_._1740, 152331__SBML_DOT!SBML_DOT__peg_._973, 152331__SBML_DOT!SBML_DOT__peg_._1489, 152331__SBML_DOT!SBML_DOT__peg_._550, 152331__SBML_DOT!SBML_DOT__peg_._1234, 152331__SBML_DOT!SBML_DOT__peg_._1334, 152331__SBML_DOT!SBML_DOT__peg_._1657, 152331__SBML_DOT!SBML_DOT__peg_._1658, 152331__SBML_DOT!SBML_DOT__peg_._1656, 152331__SBML_DOT!SBML_DOT__peg_._342, 152331__SBML_DOT!SBML_DOT__peg_._487, 152331__SBML_DOT!SBML_DOT__peg_._1263, 152331__SBML_DOT!SBML_DOT__peg_._611, 152331__SBML_DOT!SBML_DOT__peg_._2228, 152331__SBML_DOT!SBML_DOT__peg_._1865, 152331__SBML_DOT!SBML_DOT__peg_._1863, 152331__SBML_DOT!SBML_DOT__peg_._1864, 152331__SBML_DOT!SBML_DOT__peg_._1596, 152331__SBML_DOT!SBML_DOT__peg_._1503, 152331__SBML_DOT!SBML_DOT__peg_._983, 152331__SBML_DOT!SBML_DOT__peg_._1292, 152331__SBML_DOT!SBML_DOT__peg_._1969, 152331__SBML_DOT!SBML_DOT__peg_._2080, 152331__SBML_DOT!SBML_DOT__peg_._2331, 152331__SBML_DOT!SBML_DOT__peg_._340, 152331__SBML_DOT!SBML_DOT__peg_._595, 152331__SBML_DOT!SBML_DOT__peg_._810, 152331__SBML_DOT!SBML_DOT__peg_._829, 152331__SBML_DOT!SBML_DOT__peg_._1994, 152331__SBML_DOT!SBML_DOT__peg_._2566, 152331__SBML_DOT!SBML_DOT__peg_._339, 152331__SBML_DOT!SBML_DOT__peg_._804, 152331__SBML_DOT!SBML_DOT__peg_._1125, 152331__SBML_DOT!SBML_DOT__peg_._1678, 152331__SBML_DOT!SBML_DOT__peg_._1461, 152331__SBML_DOT!SBML_DOT__peg_._1510, 152331__SBML_DOT!SBML_DOT__peg_._15, 152331__SBML_DOT!SBML_DOT__peg_._1479, 152331__SBML_DOT!SBML_DOT__peg_._1376, 152331__SBML_DOT!SBML_DOT__peg_._1377

Subsystem: Transport